One subsystem of ecModel (SysBioChalmers/EnzymeConstrained_humanModels), a genome-scale metabolic model of Homo sapiens: 70 reactions and 12 genes.

- H+ + malonyl-CoA + palmitoyl-CoA -> pmet_HMR_2190 in the cytosol. (arm), encoded by ELOVL5 or ELOVL1 or ELOVL7 or ELOVL6 or ELOVL2.
- 0.00010288 prot_Q9NYP7 [extracellular] + pmet_HMR_2190 [cytosol] -> 3-oxooctadecanoyl-CoA [cytosol] + CO2 [cytosol] + CoA [cytosol]. (No1), encoded by ELOVL5.
- 3-oxooctadecanoyl-CoA [cytosol] + H+ [cytosol] + NADPH [cytosol] + 4.7893e-05 prot_Q53GQ0 [extracellular] -> 3-hydroxyoctadecanoyl-CoA [cytosol] + NADP+ [cytosol]. (No1), encoded by HSD17B12.
- 3-hydroxyoctadecanoyl-CoA -> pmet_HMR_2193 in the cytosol. (arm), encoded by HACD3 or HIGD2A or HACD1 or HACD4 or HACD2.
- 6.6138e-11 prot_Q9P035 [extracellular] + pmet_HMR_2193 [cytosol] -> (2E)-octadecenoyl-CoA [cytosol] + H2O [cytosol]. (No1), encoded by HACD3.
- (2E)-octadecenoyl-CoA [cytosol] + H+ [cytosol] + NADPH [cytosol] + 0.0016244 prot_Q9NZ01 [extracellular] -> NADP+ [cytosol] + stearoyl-CoA [cytosol]. (No1), encoded by TECR.
- H+ + malonyl-CoA + stearoyl-CoA -> pmet_HMR_2201 in the cytosol. (arm), encoded by ELOVL5 or ELOVL1 or ELOVL7 or ELOVL6 or ELOVL2.
- 0.00010288 prot_Q9NYP7 [extracellular] + pmet_HMR_2201 [cytosol] -> 3-oxoeicosanoyl-CoA [cytosol] + CO2 [cytosol] + CoA [cytosol]. (No1), encoded by ELOVL5.
- 3-oxoeicosanoyl-CoA [cytosol] + H+ [cytosol] + NADPH [cytosol] + 4.7893e-05 prot_Q53GQ0 [extracellular] -> 3-hydroxyeicosanoyl-CoA [cytosol] + NADP+ [cytosol]. (No1), encoded by HSD17B12.
- 3-hydroxyeicosanoyl-CoA -> pmet_HMR_2203 in the cytosol. (arm), encoded by HACD3 or HIGD2A or HACD1 or HACD4 or HACD2.
- 6.6138e-11 prot_Q9P035 [extracellular] + pmet_HMR_2203 [cytosol] -> (2E)-eicosenoyl-CoA [cytosol] + H2O [cytosol]. (No1), encoded by HACD3.
- (2E)-eicosenoyl-CoA [cytosol] + H+ [cytosol] + NADPH [cytosol] + 0.0016244 prot_Q9NZ01 [extracellular] -> eicosanoyl-CoA [cytosol] + NADP+ [cytosol]. (No1), encoded by TECR.
- eicosanoyl-CoA + H+ + malonyl-CoA -> pmet_HMR_2205 in the cytosol. (arm), encoded by ELOVL5 or ELOVL1 or ELOVL7 or ELOVL6 or ELOVL2.
- 0.00010288 prot_Q9NYP7 [extracellular] + pmet_HMR_2205 [cytosol] -> 3-oxodocosanoyl-CoA [cytosol] + CO2 [cytosol] + CoA [cytosol]. (No1), encoded by ELOVL5.
- 3-oxodocosanoyl-CoA [cytosol] + H+ [cytosol] + NADPH [cytosol] + 4.7893e-05 prot_Q53GQ0 [extracellular] -> 3-hydroxydocosanoyl-CoA [cytosol] + NADP+ [cytosol]. (No1), encoded by HSD17B12.
- 3-hydroxydocosanoyl-CoA -> pmet_HMR_2209 in the cytosol. (arm), encoded by HACD3 or HIGD2A or HACD1 or HACD4 or HACD2.
- 6.6138e-11 prot_Q9P035 [extracellular] + pmet_HMR_2209 [cytosol] -> (2E)-docosenoyl-CoA [cytosol] + H2O [cytosol]. (No1), encoded by HACD3.
- (2E)-docosenoyl-CoA [cytosol] + H+ [cytosol] + NADPH [cytosol] + 0.0016244 prot_Q9NZ01 [extracellular] -> docosanoyl-CoA [cytosol] + NADP+ [cytosol]. (No1), encoded by TECR.
- docosanoyl-CoA + H+ + malonyl-CoA -> pmet_HMR_2211 in the cytosol. (arm), encoded by ELOVL5 or ELOVL1 or ELOVL7 or ELOVL6 or ELOVL2.
- 0.00010288 prot_Q9NYP7 [extracellular] + pmet_HMR_2211 [cytosol] -> 3-oxotetracosanoyl-CoA [cytosol] + CO2 [cytosol] + CoA [cytosol]. (No1), encoded by ELOVL5.
- 3-oxotetracosanoyl-CoA [cytosol] + H+ [cytosol] + NADPH [cytosol] + 4.7893e-05 prot_Q53GQ0 [extracellular] -> 3-hydroxytetracosanoyl-CoA [cytosol] + NADP+ [cytosol]. (No1), encoded by HSD17B12.
- 3-hydroxytetracosanoyl-CoA -> pmet_HMR_2213 in the cytosol. (arm), encoded by HACD3 or HIGD2A or HACD1 or HACD4 or HACD2.
- 6.6138e-11 prot_Q9P035 [extracellular] + pmet_HMR_2213 [cytosol] -> (2E)-tetracosenoyl-CoA [cytosol] + H2O [cytosol]. (No1), encoded by HACD3.
- (2E)-tetracosenoyl-CoA [cytosol] + H+ [cytosol] + NADPH [cytosol] + 0.0016244 prot_Q9NZ01 [extracellular] -> NADP+ [cytosol] + tetracosanoyl-CoA [cytosol]. (No1), encoded by TECR.
- H+ + malonyl-CoA + tetracosanoyl-CoA -> pmet_HMR_2215 in the cytosol. (arm), encoded by ELOVL5 or ELOVL1 or ELOVL7 or ELOVL6 or ELOVL2.
- 0.00010288 prot_Q9NYP7 [extracellular] + pmet_HMR_2215 [cytosol] -> 3-oxohexacosanoyl-CoA [cytosol] + CO2 [cytosol] + CoA [cytosol]. (No1), encoded by ELOVL5.
- 3-oxohexacosanoyl-CoA [cytosol] + H+ [cytosol] + NADPH [cytosol] + 4.7893e-05 prot_Q53GQ0 [extracellular] -> 3-hydroxyhexacosanoyl-CoA [cytosol] + NADP+ [cytosol]. (No1), encoded by HSD17B12.
- 3-hydroxyhexacosanoyl-CoA -> pmet_HMR_2218 in the cytosol. (arm), encoded by HACD3 or HIGD2A or HACD1 or HACD4 or HACD2.
- 6.6138e-11 prot_Q9P035 [extracellular] + pmet_HMR_2218 [cytosol] -> (2E)-hexacosenoyl-CoA [cytosol] + H2O [cytosol]. (No1), encoded by HACD3.
- (2E)-hexacosenoyl-CoA [cytosol] + H+ [cytosol] + NADPH [cytosol] + 0.0016244 prot_Q9NZ01 [extracellular] -> hexacosanoyl-CoA [cytosol] + NADP+ [cytosol]. (No1), encoded by TECR.
- 6.6138e-11 prot_Q9BW72 [extracellular] + pmet_HMR_2218 [cytosol] -> (2E)-hexacosenoyl-CoA [cytosol] + H2O [cytosol]. (No2), encoded by HIGD2A.
- 6.6138e-11 prot_B0YJ81 [extracellular] + pmet_HMR_2218 [cytosol] -> (2E)-hexacosenoyl-CoA [cytosol] + H2O [cytosol]. (No3), encoded by HACD1.
- 6.6138e-11 prot_Q5VWC8 [extracellular] + pmet_HMR_2218 [cytosol] -> (2E)-hexacosenoyl-CoA [cytosol] + H2O [cytosol]. (No4), encoded by HACD4.
- 6.6138e-11 prot_Q6Y1H2 [extracellular] + pmet_HMR_2218 [cytosol] -> (2E)-hexacosenoyl-CoA [cytosol] + H2O [cytosol]. (No5), encoded by HACD2.
- 0.00010288 prot_Q9BW60 [extracellular] + pmet_HMR_2215 [cytosol] -> 3-oxohexacosanoyl-CoA [cytosol] + CO2 [cytosol] + CoA [cytosol]. (No2), encoded by ELOVL1.
- 0.00010288 prot_A1L3X0 [extracellular] + pmet_HMR_2215 [cytosol] -> 3-oxohexacosanoyl-CoA [cytosol] + CO2 [cytosol] + CoA [cytosol]. (No3), encoded by ELOVL7.
- 0.00010288 prot_Q9H5J4 [extracellular] + pmet_HMR_2215 [cytosol] -> 3-oxohexacosanoyl-CoA [cytosol] + CO2 [cytosol] + CoA [cytosol]. (No4), encoded by ELOVL6.
- 0.00010288 prot_Q9NXB9 [extracellular] + pmet_HMR_2215 [cytosol] -> 3-oxohexacosanoyl-CoA [cytosol] + CO2 [cytosol] + CoA [cytosol]. (No5), encoded by ELOVL2.
- 6.6138e-11 prot_Q9BW72 [extracellular] + pmet_HMR_2213 [cytosol] -> (2E)-tetracosenoyl-CoA [cytosol] + H2O [cytosol]. (No2), encoded by HIGD2A.
- 6.6138e-11 prot_B0YJ81 [extracellular] + pmet_HMR_2213 [cytosol] -> (2E)-tetracosenoyl-CoA [cytosol] + H2O [cytosol]. (No3), encoded by HACD1.
- 6.6138e-11 prot_Q5VWC8 [extracellular] + pmet_HMR_2213 [cytosol] -> (2E)-tetracosenoyl-CoA [cytosol] + H2O [cytosol]. (No4), encoded by HACD4.
- 6.6138e-11 prot_Q6Y1H2 [extracellular] + pmet_HMR_2213 [cytosol] -> (2E)-tetracosenoyl-CoA [cytosol] + H2O [cytosol]. (No5), encoded by HACD2.
- 0.00010288 prot_Q9BW60 [extracellular] + pmet_HMR_2211 [cytosol] -> 3-oxotetracosanoyl-CoA [cytosol] + CO2 [cytosol] + CoA [cytosol]. (No2), encoded by ELOVL1.
- 0.00010288 prot_A1L3X0 [extracellular] + pmet_HMR_2211 [cytosol] -> 3-oxotetracosanoyl-CoA [cytosol] + CO2 [cytosol] + CoA [cytosol]. (No3), encoded by ELOVL7.
- 0.00010288 prot_Q9H5J4 [extracellular] + pmet_HMR_2211 [cytosol] -> 3-oxotetracosanoyl-CoA [cytosol] + CO2 [cytosol] + CoA [cytosol]. (No4), encoded by ELOVL6.
- 0.00010288 prot_Q9NXB9 [extracellular] + pmet_HMR_2211 [cytosol] -> 3-oxotetracosanoyl-CoA [cytosol] + CO2 [cytosol] + CoA [cytosol]. (No5), encoded by ELOVL2.
- 6.6138e-11 prot_Q9BW72 [extracellular] + pmet_HMR_2209 [cytosol] -> (2E)-docosenoyl-CoA [cytosol] + H2O [cytosol]. (No2), encoded by HIGD2A.
- 6.6138e-11 prot_B0YJ81 [extracellular] + pmet_HMR_2209 [cytosol] -> (2E)-docosenoyl-CoA [cytosol] + H2O [cytosol]. (No3), encoded by HACD1.
- 6.6138e-11 prot_Q5VWC8 [extracellular] + pmet_HMR_2209 [cytosol] -> (2E)-docosenoyl-CoA [cytosol] + H2O [cytosol]. (No4), encoded by HACD4.
- 6.6138e-11 prot_Q6Y1H2 [extracellular] + pmet_HMR_2209 [cytosol] -> (2E)-docosenoyl-CoA [cytosol] + H2O [cytosol]. (No5), encoded by HACD2.
- 0.00010288 prot_Q9BW60 [extracellular] + pmet_HMR_2205 [cytosol] -> 3-oxodocosanoyl-CoA [cytosol] + CO2 [cytosol] + CoA [cytosol]. (No2), encoded by ELOVL1.
- 0.00010288 prot_A1L3X0 [extracellular] + pmet_HMR_2205 [cytosol] -> 3-oxodocosanoyl-CoA [cytosol] + CO2 [cytosol] + CoA [cytosol]. (No3), encoded by ELOVL7.
- 0.00010288 prot_Q9H5J4 [extracellular] + pmet_HMR_2205 [cytosol] -> 3-oxodocosanoyl-CoA [cytosol] + CO2 [cytosol] + CoA [cytosol]. (No4), encoded by ELOVL6.
- 0.00010288 prot_Q9NXB9 [extracellular] + pmet_HMR_2205 [cytosol] -> 3-oxodocosanoyl-CoA [cytosol] + CO2 [cytosol] + CoA [cytosol]. (No5), encoded by ELOVL2.
- 6.6138e-11 prot_Q9BW72 [extracellular] + pmet_HMR_2203 [cytosol] -> (2E)-eicosenoyl-CoA [cytosol] + H2O [cytosol]. (No2), encoded by HIGD2A.
- 6.6138e-11 prot_B0YJ81 [extracellular] + pmet_HMR_2203 [cytosol] -> (2E)-eicosenoyl-CoA [cytosol] + H2O [cytosol]. (No3), encoded by HACD1.
- 6.6138e-11 prot_Q5VWC8 [extracellular] + pmet_HMR_2203 [cytosol] -> (2E)-eicosenoyl-CoA [cytosol] + H2O [cytosol]. (No4), encoded by HACD4.
- 6.6138e-11 prot_Q6Y1H2 [extracellular] + pmet_HMR_2203 [cytosol] -> (2E)-eicosenoyl-CoA [cytosol] + H2O [cytosol]. (No5), encoded by HACD2.
- 0.00010288 prot_Q9BW60 [extracellular] + pmet_HMR_2201 [cytosol] -> 3-oxoeicosanoyl-CoA [cytosol] + CO2 [cytosol] + CoA [cytosol]. (No2), encoded by ELOVL1.
- 0.00010288 prot_A1L3X0 [extracellular] + pmet_HMR_2201 [cytosol] -> 3-oxoeicosanoyl-CoA [cytosol] + CO2 [cytosol] + CoA [cytosol]. (No3), encoded by ELOVL7.
- 0.00010288 prot_Q9H5J4 [extracellular] + pmet_HMR_2201 [cytosol] -> 3-oxoeicosanoyl-CoA [cytosol] + CO2 [cytosol] + CoA [cytosol]. (No4), encoded by ELOVL6.
- 0.00010288 prot_Q9NXB9 [extracellular] + pmet_HMR_2201 [cytosol] -> 3-oxoeicosanoyl-CoA [cytosol] + CO2 [cytosol] + CoA [cytosol]. (No5), encoded by ELOVL2.
- 6.6138e-11 prot_Q9BW72 [extracellular] + pmet_HMR_2193 [cytosol] -> (2E)-octadecenoyl-CoA [cytosol] + H2O [cytosol]. (No2), encoded by HIGD2A.
- 6.6138e-11 prot_B0YJ81 [extracellular] + pmet_HMR_2193 [cytosol] -> (2E)-octadecenoyl-CoA [cytosol] + H2O [cytosol]. (No3), encoded by HACD1.
- 6.6138e-11 prot_Q5VWC8 [extracellular] + pmet_HMR_2193 [cytosol] -> (2E)-octadecenoyl-CoA [cytosol] + H2O [cytosol]. (No4), encoded by HACD4.
- 6.6138e-11 prot_Q6Y1H2 [extracellular] + pmet_HMR_2193 [cytosol] -> (2E)-octadecenoyl-CoA [cytosol] + H2O [cytosol]. (No5), encoded by HACD2.
- 0.00010288 prot_Q9BW60 [extracellular] + pmet_HMR_2190 [cytosol] -> 3-oxooctadecanoyl-CoA [cytosol] + CO2 [cytosol] + CoA [cytosol]. (No2), encoded by ELOVL1.
- 0.00010288 prot_A1L3X0 [extracellular] + pmet_HMR_2190 [cytosol] -> 3-oxooctadecanoyl-CoA [cytosol] + CO2 [cytosol] + CoA [cytosol]. (No3), encoded by ELOVL7.
- 0.00010288 prot_Q9H5J4 [extracellular] + pmet_HMR_2190 [cytosol] -> 3-oxooctadecanoyl-CoA [cytosol] + CO2 [cytosol] + CoA [cytosol]. (No4), encoded by ELOVL6.
- 0.00010288 prot_Q9NXB9 [extracellular] + pmet_HMR_2190 [cytosol] -> 3-oxooctadecanoyl-CoA [cytosol] + CO2 [cytosol] + CoA [cytosol]. (No5), encoded by ELOVL2.

Genes: ELOVL5, ELOVL1, ELOVL7, ELOVL6, ELOVL2, HSD17B12, HACD3, HIGD2A, HACD1, HACD4, HACD2, TECR

Subsystem: Fatty acid elongation (even-chain)